Arginine and proline Metabolism in an organism or community that the file does not name
Subsystem of Model Exported from COBRA Toolbox (Ampholyt/ppa-yli-comparison), a genome-scale metabolic model of an organism or community that the file does not name. It holds 6 reactions.

- H2O + N-Acetylornithine → Acetate + Ornithine in the cytoplasm. acetylornithine deacetylase (EC 3.5.1.14, 3.5.1.16), no gene assigned.
- 4-Hydroxy-2-oxoglutarate → Pyruvate + Glyoxylate in the cytoplasm. 2-dehydro-3-deoxy-phosphogluconate aldolase (EC 4.1.3.16, 4.1.3.42), no gene assigned.
- 2 H+ + NADH + 1-Pyrroline-5-carboxylate → NAD+ + L-Proline in the cytoplasm. pyrroline-5-carboxylate reductase (m) (EC 1.5.1.2), no gene assigned.
- 2-Oxoglutarate + Oxygen + L-Proline ⇌ CO2 + Succinate + trans-4-Hydroxy-L-proline in the cytoplasm. L-Proline,2-oxoglutarate:oxygen oxidoreductase (4-hydroxylating) (ER) (EC 1.14.11, 1.14.11.2), no gene assigned.
- H2O + NAD+ + L-Glutamate 5-semialdehyde ⇌ 2 H+ + NADH + L-Glutamate in the mitochondrion. puta3 (EC 1.2.1.88, 1.5.1.12), no gene assigned.
- L-Glutamate 5-semialdehyde ⇌ H2O + H+ + 1-Pyrroline-5-carboxylate in the mitochondrion. L-glutamate 5-semialdehyde dehydratase (spontaneous), no gene assigned.